B_producta (DriesClose/Validation-PaRMMoSaHN): coenzyme B biosynthesis
Organism: an organism or community that the file does not name
11 reactions and 2 genes.

1. acetyl-CoA:2-oxoglutarate C-acetyltransferase (thioester-hydrolysing, carboxymethyl forming) (rxn00202_c0), EC 2.3.3.14, 4.1.3.21
   H+ + CoA + Homocitrate <=> H2O + 2-Oxoglutarate + Acetyl-CoA  (cytosol)
   MetaNetX MNXR106445

2. Isocitrate:NAD+ oxidoreductase (decarboxylating) (rxn00505_c0), EC 1.1.1.87, 1.1.1.286
   NAD + Isocitrate => CO2 + NADH + 2-Oxoglutarate  (cytosol)
   Genes: OCPOBL_03985
   KEGG R00709; MetaNetX MNXR100782

3. (1R,2S)-1-hydroxybutane-1,2,4-tricarboxylate:NAD+ oxidoreductase (decarboxylating) (rxn01419_c0), EC 1.1.1.87, 1.1.1.286
   NAD + Homoisocitrate => CO2 + NADH + 2-Oxoadipate  (cytosol)
   Genes: OCPOBL_03985
   KEGG R01934; MetaNetX MNXR107239

4. 2-Hydroxybutane-1,2,4-tricarboxylate hydro-lyase (rxn02466_c0), EC 4.2.1.114
   Homocitrate <=> H2O + cis-Homoaconitate  (cytosol)
   MetaNetX MNXR108174

5. Homoisocitrate hydro-lyase (rxn03034_c0), EC 4.2.1.36
   Homoisocitrate <=> H2O + cis-Homoaconitate  (cytosol)
   Genes: OCPOBL_09740
   KEGG R04371; MetaNetX MNXR100552

6. (R)-(homo)2citrate dehydratase (rxn10595_c0), EC 4.2.1.114
   (R)-(homo)2citrate <=> H2O + cis-(homo)2aconitate  (cytosol)
   KEGG R10392; MetaNetX MNXR104018

7. cis-(homo)2aconitate hydrolase (rxn10468_c0), EC 4.2.1.114
   H2O + cis-(homo)2aconitate <=> (-)threo-iso(homo)2citrate  (cytosol)
   KEGG R10393; MetaNetX MNXR96661

8. (R)-(homo)3citrate dehydratase (rxn10596_c0), EC 4.2.1.114
   (R)-(homo)3citrate <=> H2O + cis-(homo)3aconitate  (cytosol)
   KEGG R10395; MetaNetX MNXR104019

9. cis-(homo)3aconitate hydrolase (rxn10469_c0), EC 4.2.1.114
   H2O + cis-(homo)3aconitate <=> (-)threo-iso(homo)3citrate  (cytosol)
   MetaNetX MNXR96662

10. Isocitrate:NAD+ oxidoreductase (decarboxylating) (rxn15056_c0), EC 1.1.1.87, 1.1.1.286
   NAD + D-threo-Isocitric acid => CO2 + NADH + 2-Oxoglutarate  (cytosol)
   Genes: OCPOBL_03985

11. Isocitrate:NAD+ oxidoreductase (decarboxylating) (rxn15057_c0), EC 1.1.1.87, 1.1.1.286
   NAD + D-erythro-Isocitric acid => CO2 + NADH + 2-Oxoglutarate  (cytosol)
   Genes: OCPOBL_03985